A KEGG organism pathway
Organism: Rhodococcoides fascians PBTS 2 (Prokaryotes > Bacteria > Actinomycetota > Rhodococcoides)
Genes are placed on KEGG's reference pathway by orthology. The organism may not use every step.

[Reaction sequence 1]
1. Acetyl-CoA <=> Acetyl phosphate. Acetyl-CoA + Orthophosphate <=> CoA + Acetyl phosphate (R00230, EC 2.3.1.8). Catalysed by phosphate acetyltransferase: pta (A3Q41_00715).
2. Acetyl phosphate <=> Acetate. ATP + Acetate <=> ADP + Acetyl phosphate (R00315, EC 2.7.2.1). Catalysed by acetate kinase: ackA (A3Q41_00714).

[Further reactions]
* L-Cysteate => Taurine. L-Cysteate <=> Taurine + CO2 (R01682, EC 4.1.1.15). Catalysed by glutamate decarboxylase: gadA (A3Q41_01569).
* 2-Oxoglutarate + Taurine => L-Glutamate + Sulfoacetaldehyde. Taurine + 2-Oxoglutarate <=> Sulfoacetaldehyde + L-Glutamate (R01684, EC 2.6.1.55). Catalysed by taurine---2-oxoglutarate transaminase: gabT_1 (A3Q41_00102).
* L-Glutamate => 2-Oxoglutarate. L-Glutamate + NAD+ + H2O <=> 2-Oxoglutarate + Ammonia + NADH + H+ (R00243, EC 1.4.1.2). Catalysed by glutamate dehydrogenase: gdh (A3Q41_04551).
* Taurine => 5-L-Glutamyl-taurine. (5-L-Glutamyl)-peptide + Taurine <=> Peptide + 5-L-Glutamyl-taurine (R01687, EC 2.3.2.2). Catalysed by gamma-glutamyltranspeptidase / glutathione hydrolase: ggt (A3Q41_01697).
* Taurine => Aminoacetaldehyde + Sulfite. Taurine + 2-Oxoglutarate + Oxygen <=> Sulfite + Aminoacetaldehyde + Succinate + CO2 (R05320, EC 1.14.11.17). Catalysed by taurine dioxygenase: tauD (A3Q41_00759).
* L-Alanine <=> Pyruvate. L-Alanine + NAD+ + H2O <=> Pyruvate + Ammonia + NADH + H+ (R00396, EC 1.4.1.1). Catalysed by alanine dehydrogenase: ald (A3Q41_02289).
* 3-Sulfino-L-alanine => Hypotaurine. 3-Sulfino-L-alanine <=> Hypotaurine + CO2 (R02466, EC 4.1.1.15). Catalysed by glutamate decarboxylase: gadA.

[Compounds on the reference map, across all species]
Pyruvate; Acetyl-CoA; L-Glutamate; 2-Oxoglutarate; Acetate; L-Alanine; Acetaldehyde; Sulfite; L-Cysteine; Acetyl phosphate; Taurine; L-Cysteate; Hypotaurine; Sulfoacetaldehyde; 3-Sulfino-L-alanine; Cysteamine; Taurocyamine; N-Phosphotaurocyamine; Taurocholate; 2-Hydroxyethanesulfonate; 5-L-Glutamyl-taurine; Aminoacetaldehyde; Sulfoacetate; Sulfoacetyl-CoA

This pathway is Taurine and hypotaurine metabolism - Rhodococcoides fascians PBTS 2.
KEGG pathway rhs00430
Class: Metabolism > Metabolism of other amino acids

[Modules complete in this genome]
* Phosphate acetyltransferase-acetate kinase pathway, acetyl-CoA => acetate (M00579)

[Related pathways]
* Cysteine and methionine metabolism; Cyanoamino acid metabolism; Glutathione metabolism; Pyruvate metabolism; Sulfur metabolism
